A KEGG organism pathway
Organism: Trichoderma reesei QM6a (Eukaryotes > Fungi > Ascomycetes > Sordariomycetes)
Genes are placed on KEGG's reference pathway by orthology. The organism may not use every step.

## Reaction sequence 1 (genes listed for only part of it)
1) Glycine + NAD+ => ADP-5-ethyl-4-methylthiazole-2-carboxylate. NAD+ + Glycine + [Protein]-L-cysteine <=> ADP-5-ethyl-4-methylthiazole-2-carboxylate + Nicotinamide + [Protein]-dehydroalanine + 3 H2O (R10685, EC 2.4.2.60). Catalysed by cysteine-dependent adenosine diphosphate thiazole synthase: thi4 (TRIREDRAFT_68608).
2) ADP-5-ethyl-4-methylthiazole-2-carboxylate => 2-(2-Carboxy-4-methylthiazol-5-yl)ethyl phosphate. Reaction R10711. No gene is listed for this step.
3) New starting compound: Pyridoxal phosphate => 4-Amino-2-methyl-5-(phosphooxymethyl)pyrimidine. Pyridoxal phosphate + L-Histidine <=> 4-Amino-2-methyl-5-(phosphooxymethyl)pyrimidine (R10686). Catalysed by pyrimidine precursor biosynthesis enzyme: nmt1 (TRIREDRAFT_121620).
4) 4-Amino-2-methyl-5-(phosphooxymethyl)pyrimidine => 4-Amino-5-hydroxymethyl-2-methylpyrimidine diphosphate. ATP + 4-Amino-2-methyl-5-(phosphooxymethyl)pyrimidine <=> ADP + 4-Amino-5-hydroxymethyl-2-methylpyrimidine diphosphate (R04509, EC 2.7.4.7). Catalysed by hydroxymethylpyrimidine/phosphomethylpyrimidine kinase / thiaminase: TRIREDRAFT_59068.
5) 4-Amino-5-hydroxymethyl-2-methylpyrimidine diphosphate + 2-(2-Carboxy-4-methylthiazol-5-yl)ethyl phosphate => Thiamin monophosphate. 4-Amino-5-hydroxymethyl-2-methylpyrimidine diphosphate + 2-(2-Carboxy-4-methylthiazol-5-yl)ethyl phosphate <=> Thiamin monophosphate + Diphosphate + CO2 (R10712, EC 2.5.1.3). Catalysed by thiamine-phosphate diphosphorylase / hydroxyethylthiazole kinase: TRIREDRAFT_75992.
6) Thiamin monophosphate => Thiamine. Thiamin monophosphate + H2O <=> Thiamine + Orthophosphate (R02135, EC 3.1.3.1, 3.1.3.100, 3.1.3.2). Catalysed by alkaline phosphatase: TRIREDRAFT_105504; acid phosphatase: TRIREDRAFT_22879; low molecular weight phosphotyrosine protein phosphatase: TRIREDRAFT_23417; thiamine phosphate phosphatase / amino-HMP aminohydrolase: TRIREDRAFT_122860.
7) Thiamine => Thiamin diphosphate. ATP + Thiamine <=> AMP + Thiamin diphosphate (R00619, EC 2.7.6.2). Catalysed by thiamine pyrophosphokinase: TRIREDRAFT_58613.

## Further reactions
- 5-(2-Hydroxyethyl)-4-methylthiazole => 4-Methyl-5-(2-phosphooxyethyl)thiazole. ATP + 5-(2-Hydroxyethyl)-4-methylthiazole <=> ADP + 4-Methyl-5-(2-phosphooxyethyl)thiazole (R04448, EC 2.7.1.50). Catalysed by thiamine-phosphate diphosphorylase / hydroxyethylthiazole kinase: TRIREDRAFT_75992.
- 4-Amino-5-hydroxymethyl-2-methylpyrimidine => 4-Amino-2-methyl-5-(phosphooxymethyl)pyrimidine. ATP + 4-Amino-5-hydroxymethyl-2-methylpyrimidine <=> ADP + 4-Amino-2-methyl-5-(phosphooxymethyl)pyrimidine (R03471, EC 2.7.1.49). Catalysed by hydroxymethylpyrimidine/phosphomethylpyrimidine kinase / thiaminase: TRIREDRAFT_59068.
- 4-Amino-5-hydroxymethyl-2-methylpyrimidine diphosphate + 4-Methyl-5-(2-phosphooxyethyl)thiazole => Thiamin monophosphate. 4-Amino-5-hydroxymethyl-2-methylpyrimidine diphosphate + 4-Methyl-5-(2-phosphooxyethyl)thiazole <=> Diphosphate + Thiamin monophosphate (R03223, EC 2.5.1.3). Catalysed by thiamine-phosphate diphosphorylase / hydroxyethylthiazole kinase: TRIREDRAFT_75992.
- Thiamin triphosphate => Thiamin diphosphate. Thiamin triphosphate + H2O <=> Thiamin diphosphate + Orthophosphate (R00618, EC 3.6.1.28). Catalysed by thiamine-triphosphatase: TRIREDRAFT_122499.
- Thiamin diphosphate => Thiamin triphosphate. Thiamin diphosphate + ADP <=> Thiamin triphosphate + AMP (R11319, EC 2.7.4.3). Catalysed by adenylate kinase: TRIREDRAFT_120539.
- Thiamine => 4-Amino-5-hydroxymethyl-2-methylpyrimidine + 5-(2-Hydroxyethyl)-4-methylthiazole. Thiamine + H2O <=> 4-Amino-5-hydroxymethyl-2-methylpyrimidine + 5-(2-Hydroxyethyl)-4-methylthiazole + H+ (R02133, EC 3.5.99.2). Catalysed by hydroxymethylpyrimidine/phosphomethylpyrimidine kinase / thiaminase: TRIREDRAFT_59068.
- 4-Amino-5-aminomethyl-2-methylpyrimidine => 4-Amino-5-hydroxymethyl-2-methylpyrimidine. 4-Amino-5-aminomethyl-2-methylpyrimidine + H2O <=> 4-Amino-5-hydroxymethyl-2-methylpyrimidine + Ammonia (R09993, EC 3.5.99.2, 3.5.99.-). Catalysed by hydroxymethylpyrimidine/phosphomethylpyrimidine kinase / thiaminase: TRIREDRAFT_59068; thiamine phosphate phosphatase / amino-HMP aminohydrolase: TRIREDRAFT_122860.
- [Enzyme]-cysteine + L-Cysteine => [Enzyme]-S-sulfanylcysteine. [Enzyme]-cysteine + L-Cysteine <=> [Enzyme]-S-sulfanylcysteine + L-Alanine (R07460, EC 2.8.1.7). Catalysed by cysteine desulfurase: TRIREDRAFT_75845.

## Compounds on the reference map, across all species
NAD+; Pyridoxal phosphate; Pyruvate; Glycine; Thiamin diphosphate; L-Tyrosine; L-Cysteine; D-Glyceraldehyde 3-phosphate; Thiamine; Thiamin monophosphate; 4-Amino-5-hydroxymethyl-2-methylpyrimidine; Thiamine acetic acid; Thiamin triphosphate; Aminoimidazole ribotide; 5-(2-Hydroxyethyl)-4-methylthiazole; 4-Methyl-5-(2-phosphooxyethyl)thiazole; 4-Amino-2-methyl-5-(phosphooxymethyl)pyrimidine; 4-Amino-5-hydroxymethyl-2-methylpyrimidine diphosphate; Thiamine aldehyde; 1-Deoxy-D-xylulose 5-phosphate; Iminoglycine; Sulfur-carrier protein; [Enzyme]-cysteine; [Enzyme]-S-sulfanylcysteine; Adenylyl-[sulfur-carrier protein]; Thiocarboxy-[sulfur-carrier protein]; N-Formyl-4-amino-5-aminomethyl-2-methylpyrimidine; 2-[(2R,5Z)-2-Carboxy-4-methylthiazol-5(2H)-ylidene]ethyl phosphate; 2-(2-Carboxy-4-methylthiazol-5-yl)ethyl phosphate; 4-Amino-5-aminomethyl-2-methylpyrimidine; ADP-5-ethyl-4-methylthiazole-2-carboxylate

The pathway described above: Thiamine metabolism - Trichoderma reesei QM6a
KEGG pathway tre00730
Class: Metabolism > Metabolism of cofactors and vitamins

## Modules complete in this genome
- Thiamine biosynthesis, pyridoxal-5P => TMP/thiamine/TPP (M00898)

## Related pathways
- Glycolysis / Gluconeogenesis; Purine metabolism; Glycine, serine and threonine metabolism; Cysteine and methionine metabolism; Phenylalanine, tyrosine and tryptophan biosynthesis; Vitamin B6 metabolism
